Citrobacter_portucalensis_Metacyc (JunGeng/Microbiota-D3): glyoxylate cycle
Organism: Citrobacter portucalensis
6 reactions and 7 genes.

1. isocitrate lyase (ISOCIT-CLEAV-RXN), EC 4.1.3.1
   D-threo-isocitrate ⇌ glyoxylate + succinate  (system)
   Genes: WP_003826506.1

2. malate synthase;malate synthase G;Malate synthase G GlcB;malate synthase A (MALSYN-RXN), EC 2.3.3.9
   acetyl-CoA + glyoxylate + H2O → coenzyme A + (S)-malate + H+  (system)
   Genes: WP_032942053.1

3. malate dehydrogenase;malate dehydrogenase (NAD-linked);malate dehydrogenase (NAD) (MALATE-DEH-RXN), EC 1.1.1.37
   (S)-malate + NAD+ ⇌ NADH + oxaloacetate + H+  (system)
   Genes: mdh [WP_008785953.1]

4. citrate synthase (CITSYN-RXN), EC 2.3.3.16, 2.3.3.1
   acetyl-CoA + oxaloacetate + H2O → citrate + coenzyme A + H+  (system)
   Genes: prpC [WP_032942476.1] or WP_060682567.1

5. citrate hydro-lyase;citrate dehydratase;citrate hydro-lyase (cis-aconitate-forming);aconitase;aconitate hydratase;Cytoplasmic aconitate hydratase (ACONITATEDEHYDR-RXN)
   citrate ⇌ cis-aconitate + H2O  (system)
   Genes: WP_008786215.1 or WP_079934111.1

6. D-threo-isocitrate hydro-lyase (cis-aconitate-forming);aconitate hydratase;aconitase (ACONITATEHYDR-RXN)
   cis-aconitate + H2O ⇌ D-threo-isocitrate  (system)
   Genes: WP_079934111.1

Genes: WP_003826506.1, prpC, WP_060682567.1, WP_079934111.1, WP_008786215.1, WP_032942053.1, mdh